Glutathione metabolism in Bifidobacterium animalis subsp. lactis CNCM I-2494
Subsystem of Path2Models BMID000000141858, a genome-scale metabolic model of Bifidobacterium animalis subsp. lactis CNCM I-2494. It holds 6 reactions and 5 genes.
The model assigns no subsystems; reactions are grouped by the KEGG pathway of their KEGG reaction, so a group may be only a fragment of its pathway. Arrows are two-way because the pipeline did not curate directions.

reaction | equation | compartment | EC | gene rule | PMID
MNXR2793_i: 6-phospho-D-gluconate:NADP+ 2-oxidoreductase (decarboxylating) | CO(2) + D-ribulose 5-phosphate(2-) + NADPH <=> 6-phosphonatooxy-D-gluconate + NADP(+) | intracellular | 1.1.1.-, 1.1.1.44 | BALAC2494_00212 | -
MNXR2456_i: D-glucose-6-phosphate:NADP+ 1-oxidoreductase | H(+) + 6-O-phosphono-D-glucono-1,5-lactone + NADPH <=> NADP(+) + beta-D-glucose 6-phosphate(2-) | intracellular | 1.1.1.49 | BALAC2494_00215 | -
MNXR31729_i: Isocitrate:NADP+ oxidoreductase (decarboxylating) | CO(2) + 2-oxoglutarate + NADPH <=> NADP(+) + isocitrate(3-) | intracellular | 1.1.1.42 | BALAC2494_00362 | -
MNXR15854_i: R04951 | H2O + R-S-Cysteinylglycine <=> S-alkyl-L-cysteine + glycine | intracellular | 3.4.11.1, 3.4.11.2, 3.4.11.23, 3.4.13.- | BALAC2494_01401 | -
MNXR718_i: L-cysteinylglycine dipeptidase | H2O + L-cysteinylglycine <=> glycine + L-cysteine zwitterion | intracellular | 3.4.11.1, 3.4.11.2, 3.4.11.23, 3.4.13.-, 3.4.13.18, 3.4.13.3 | BALAC2494_01401 | -
MNXR32879_i: L-glutamate:L-cysteine gamma-ligase (ADP-forming) | H(+) + L-gamma-glutamyl-L-cysteinate(1-) + ADP + phosphate <=> ATP + L-cysteine zwitterion + L-glutamate | intracellular | 6.3.2.2 | BALAC2494_01417 | -